AGORA2 Bifidobacterium animalis lactis Bi 07: CoA synthesis
Organism: Bifidobacterium animalis lactis Bi 07
8 reactions and 5 genes.

1. acyl-carrier protein synthase, EC 2.7.8.7
   apoprotein + Coenzyme A -> acyl carrier protein + proton + adenosine 3,5-bismonophosphate(4-)  (cytosol)
   Genes: 742729.5.peg.329
   MetaNetX MNXR81542

2. 2-dehydropantoate 2-reductase, EC 1.1.1.169
   2-Dehydropantoate + proton + Nicotinamide adenine dinucleotide phosphate - reduced -> Nicotinamide adenine dinucleotide phosphate + (R)-Pantoate  (cytosol)
   Genes: 742729.3.1267.peg

3. Pantothenate Kinase, EC 2.7.1.33
   ATP + (R)-Pantothenate -> D-4-Phosphopantothenate + ADP + proton  (cytosol)
   Genes: 742729.3.561_9.peg
   Rhea 16376; KEGG R03018; MetaNetX MNXR103050

4. Phosphopantothenate-Cysteine Ligase, EC 6.3.2.-, 6.3.2.5
   D-4-Phosphopantothenate + ATP + L-cysteine -> N-((R)-4-Phosphopantothenoyl)-L-cysteine + AMP + proton + Diphosphate  (cytosol)
   Rhea 25159; KEGG R04230; MetaNetX MNXR103120

5. Phosphopantothenoylcysteine Decarboxylase, EC 4.1.1.36
   N-((R)-4-Phosphopantothenoyl)-L-cysteine + proton -> Carbon dioxide + Pantetheine 4-phosphate  (cytosol)
   Rhea 16796; KEGG R03269; MetaNetX MNXR103098

6. Phosphopantetheine Adenylyltransferase (Ec 2.7.7.3)
   ATP + proton + Pantetheine 4-phosphate -> Dephospho-CoA + Diphosphate  (cytosol)
   Genes: 742729.3.284_15.peg
   MetaNetX MNXR4514

7. Dephospho Coenzyme A Kinase, EC 2.7.1.24
   ATP + Dephospho-CoA -> ADP + Coenzyme A + proton  (cytosol)
   Genes: 742729.3.975_12.peg
   Rhea 18248; KEGG R00130; MetaNetX MNXR97762

8. ATP:Pantothenate 4-Phosphotransferase, EC 2.7.1.33
   ATP + pantetheine <-> ADP + proton + Pantetheine 4-phosphate  (cytosol)
   Genes: 742729.3.561_9.peg
   MetaNetX MNXR5843